Pentose phosphate pathway in Blautia nov ERR1022426
Subsystem of AGORA2 Blautia nov ERR1022426, a genome-scale metabolic model of Blautia nov ERR1022426, version 2.01. It holds 16 reactions and 19 genes.

1. 2-dehydro-3-deoxy-D-gluconate-6-phosphate, EC 4.1.2.14
   2-Dehydro-3-deoxy-D-gluconate 6-phosphate <-> Glyceraldehyde 3-phosphate + Pyruvate  (cytosol)
   Genes: ERR1022426.contigs.RAST.CDS.19 and ERR1022426.contigs.RAST.CDS.19

2. 2-Deoxy-D-ribose-5-phosphate acetaldehyde-lyase, EC 4.1.2.4
   2-deoxy-D-ribose 5-phosphate(2-) <-> Acetaldehyde + Glyceraldehyde 3-phosphate  (cytosol)
   Genes: ERR1022426.contigs.RAST.CDS.2932

3. Transaldolase, EC 2.2.1.2
   Glyceraldehyde 3-phosphate + Sedoheptulose 7-phosphate <-> D-Erythrose 4-phosphate + D-Fructose 6-phosphate  (cytosol)
   Genes: ERR1022426.contigs.RAST.CDS.1872

4. Sedoheptulose 1,7-bisphosphate D-glyceraldehyde-3-phosphate-lyase, EC 4.1.2.13
   Sedoheptulose 1,7-bisphosphate <-> Dihydroxyacetone phosphate + D-Erythrose 4-phosphate  (cytosol)
   Genes: ERR1022426.contigs.RAST.CDS.974 or ERR1022426.contigs.RAST.CDS.3734

5. Transketolase, EC 2.2.1.1
   D-Erythrose 4-phosphate + D-xylulose 5-phosphate(2-) <-> D-Fructose 6-phosphate + Glyceraldehyde 3-phosphate  (cytosol)
   Genes: ERR1022426.contigs.RAST.CDS.1870 or ERR1022426.contigs.RAST.CDS.1871

6. Transketolase, EC 2.2.1.1
   alpha-D-Ribose 5-phosphate + D-xylulose 5-phosphate(2-) <-> Glyceraldehyde 3-phosphate + Sedoheptulose 7-phosphate  (cytosol)
   Genes: ERR1022426.contigs.RAST.CDS.1870 or ERR1022426.contigs.RAST.CDS.1871

7. ATPSedoheptulose 7-phosphate 1-phosphotransferase, EC 2.7.1.11
   ATP + Sedoheptulose 7-phosphate -> ADP + H+ + Sedoheptulose 1,7-bisphosphate  (cytosol)
   Genes: ERR1022426.contigs.RAST.CDS.1043 or ERR1022426.contigs.RAST.CDS.1878 or ERR1022426.contigs.RAST.CDS.313

8. 6-Phosphogluconolactonase, EC 3.1.1.31
   6-phospho-D-glucono-1,5-lactone + H2O -> 6-Phospho-D-gluconate + H+  (cytosol)
   Genes: ERR1022426.contigs.RAST.CDS.3164

9. Phosphopentomutase, EC 5.4.2.-, 5.4.2.2, 5.4.2.7
   alpha-D-Ribose 1-phosphate <-> alpha-D-Ribose 5-phosphate  (cytosol)
   Genes: ERR1022426.contigs.RAST.CDS.2933

10. Phosphoribosylpyrophosphate Synthetase, EC 2.7.6.1
   ATP + alpha-D-Ribose 5-phosphate <-> AMP + H+ + 5-Phospho-alpha-D-ribose 1-diphosphate  (cytosol)
   Genes: ERR1022426.contigs.RAST.CDS.1899 or ERR1022426.contigs.RAST.CDS.3121

11. Ribose-5-Phosphate Isomerase, EC 5.3.1.6
   alpha-D-Ribose 5-phosphate <-> D-ribulose 5-phosphate(2-)  (cytosol)
   Genes: ERR1022426.contigs.RAST.CDS.1074

12. Ribulose 5-Phosphate 3-Epimerase, EC 5.1.3.1
   D-ribulose 5-phosphate(2-) <-> D-xylulose 5-phosphate(2-)  (cytosol)
   Genes: ERR1022426.contigs.RAST.CDS.3535

13. D-Ribulokinase, EC 2.7.1.47
   ATP + D-ribulose -> ADP + H+ + D-ribulose 5-phosphate(2-)  (cytosol)
   Genes: ERR1022426.contigs.RAST.CDS.3618

14. L-ribulokinase (L-ribulose), EC 2.7.1.16
   ATP + L-Ribulose -> ADP + H+ + L-Ribulose 5-phosphate  (cytosol)
   Genes: ERR1022426.contigs.RAST.CDS.3618

15. Xylulokinase, EC 2.7.1.17
   ATP + D-xylulose -> ADP + H+ + D-xylulose 5-phosphate(2-)  (cytosol)
   Genes: ERR1022426.contigs.RAST.CDS.3732 or ERR1022426.contigs.RAST.CDS.3365

16. 2-Deoxy-D-Ribose 1-Phosphate 1, 5-Phosphomutase Ec:5.4.2.7
   2-Deoxy-D-ribose 1-phosphate <-> 2-deoxy-D-ribose 5-phosphate(2-)  (cytosol)
   Genes: ERR1022426.contigs.RAST.CDS.2933